mannoseaerobicNH4 (SBRG/MetPath): Arginine and Proline Metabolism
Organism: Escherichia coli str. K-12 substr. MG1655
40 reactions and 41 genes.

reaction | equation | compartment | EC | gene rule | PMID
Acetylornithine deacetylase | N2-Acetyl-L-ornithine + H2O → Acetate + Ornithine | cytosol | 3.5.1.14, 3.5.1.16 | argE [b3957] | -
Ornithine carbamoyltransferase | Carbamoyl phosphate + Ornithine ⇌ L-Citrulline + H+ + Phosphate | cytosol | 2.1.3.3 | argI [b4254] or argF [b0273] | -
Argininosuccinate synthase | L-Aspartate + ATP + L-Citrulline → AMP + N(omega)-(L-Arginino)succinate + H+ + Diphosphate | cytosol | 6.3.4.5 | argG [b3172] | -
Argininosuccinate lyase | N(omega)-(L-Arginino)succinate ⇌ L-Arginine + Fumarate | cytosol | 4.3.2.1 | argH [b3960] | -
Arginine decarboxylase | L-Arginine + H+ → Agmatine + CO2 | cytosol | 4.1.1.19 | adiA [b4117] | -
Agmatinase | Agmatine + H2O → Putrescine + Urea | cytosol | 3.5.3.11 | speB [b2937] | -
Putrescine Transaminase | 2-Oxoglutarate + Putrescine → 4-Aminobutanal + L-Glutamate | cytosol | 2.6.1.29, 2.6.1.82 | patA [b3073] | -
Aminobutyraldehyde dehydrogenase | 4-Aminobutanal + H2O + NAD+ → 4-Aminobutanoate + 2 H+ + NADH | cytosol | 1.2.1.-, 1.2.1.19, 1.2.1.3 | patD [b1444] | -
4-aminobutyrate transaminase | 4-Aminobutanoate + 2-Oxoglutarate → L-Glutamate + Succinic semialdehyde | cytosol | 2.6.1.19 | gabT [b2662] or puuE [b1302] | -
N-acetylglutamate synthase | Acetyl-CoA + L-Glutamate → N-Acetyl-L-glutamate + CoA + H+ | cytosol | 2.3.1.1 | argA [b2818] | -
Acetylglutamate kinase | N-Acetyl-L-glutamate + ATP → N-Acetyl-L-glutamyl 5-phosphate + ADP | cytosol | 2.7.2.8 | argB [b3959] | -
N-acetyl-g-glutamyl-phosphate reductase | N-Acetyl-L-glutamate 5-semialdehyde + NADP+ + Phosphate ⇌ N-Acetyl-L-glutamyl 5-phosphate + H+ + NADPH | cytosol | 1.2.1.38 | argC [b3958] | -
Acetylornithine transaminase | N2-Acetyl-L-ornithine + 2-Oxoglutarate ⇌ N-Acetyl-L-glutamate 5-semialdehyde + L-Glutamate | cytosol | 2.6.1.11 | astC [b1748] or argD [b3359] | -
N-acetylornithine deacetylase | N-Acetyl-L-glutamate 5-semialdehyde + H2O → Acetate + L-Glutamate 5-semialdehyde | cytosol | - | argE [b3957] | -
L-glutamate 5-semialdehyde dehydratase (spontaneous) | L-Glutamate 5-semialdehyde → 1-Pyrroline-5-carboxylate + H+ + H2O | cytosol | - | none (spontaneous) | -
1-pyrroline-5-carboxylate dehydrogenase | 1-Pyrroline-5-carboxylate + 2 H2O + NAD+ → L-Glutamate + H+ + NADH | cytosol | 1.2.1.88, 1.5.1.12 | putA [b1014] | -
Glutamate 5-kinase | ATP + L-Glutamate → ADP + L-Glutamate 5-phosphate | cytosol | 2.7.2.11 | proB [b0242] | -
Glutamate-5-semialdehyde dehydrogenase | L-Glutamate 5-phosphate + H+ + NADPH → L-Glutamate 5-semialdehyde + NADP+ + Phosphate | cytosol | 1.2.1.41 | proA [b0243] | -
Pyrroline-5-carboxylate reductase | 1-Pyrroline-5-carboxylate + 2 H+ + NADPH → NADP+ + L-Proline | cytosol | 1.5.1.2 | proC [b0386] | -
Proline dehydrogenase | FAD + L-Proline → 1-Pyrroline-5-carboxylate + FADH2 + H+ | cytosol | 1.5.-.-, 1.5.99.8 | putA [b1014] | -
Gamma-hydroxybutyrate dehydrogenase (NADH) | H+ + NADH + Succinic semialdehyde ⇌ Gamma-hydroxybutyrate + NAD+ | cytosol | 1.1.1.61 | yihU [b3882] | -
Succinate-semialdehyde dehydrogenase (NAD) | H2O + NAD+ + Succinic semialdehyde → 2 H+ + NADH + Succinate | cytosol | 1.2.1.16, 1.2.1.24 | sad [b1525] | -
Succinate-semialdehyde dehydrogenase (NADP) | H2O + NADP+ + Succinic semialdehyde → 2 H+ + NADPH + Succinate | cytosol | 1.2.1.16, 1.2.1.79 | gabD [b2661] or sad [b1525] | -
Spermidine synthase | S-Adenosylmethioninamine + Putrescine → 5-Methylthioadenosine + H+ + Spermidine | cytosol | 2.5.1.16 | speE [b0121] | -
Methylthioadenosine nucleosidase | 5-Methylthioadenosine + H2O → 5-Methylthio-D-ribose + Adenine | cytosol | 3.2.2.16, 3.2.2.9 | mtn [b0159] | -
Glutathionylspermidine synthetase | ATP + Reduced glutathione + Spermidine → ADP + Glutathionylspermidine + H+ + Phosphate | cytosol | 6.3.1.8, 6.3.1.9 | gss [b2988] | -
Glutathionylspermidine amidase | Glutathionylspermidine + H2O → Reduced glutathione + Spermidine | cytosol | 3.5.1.-, 3.5.1.78 | gss [b2988] | -
Spermidine acetyltransferase | Acetyl-CoA + Spermidine → N1-Acetylspermidine + CoA + H+ | cytosol | 2.3.1.57 | speG [b1584] | -
Spermidine acetyltransferase (N8) | Acetyl-CoA + Spermidine → CoA + H+ + N8-Acetylspermidine | cytosol | 2.3.1.57, 2.6.1.29 | speG [b1584] | -
Arginine succinyltransferase | L-Arginine + Succinyl-CoA → CoA + H+ + N2-Succinyl-L-arginine | cytosol | 2.3.1.109 | astA [b1747] | -
Succinylarginine dihydrolase | 2 H+ + 2 H2O + N2-Succinyl-L-arginine → CO2 + 2 Ammonium + N2-Succinyl-L-ornithine | cytosol | 3.5.3.23 | astB [b1745] | -
Succinylornithine transaminase | 2-Oxoglutarate + N2-Succinyl-L-ornithine → L-Glutamate + N2-Succinyl-L-glutamate 5-semialdehyde | cytosol | 2.6.1.81 | astC [b1748] | -
Succinylglutamic semialdehyde dehydrogenase | H2O + NAD+ + N2-Succinyl-L-glutamate 5-semialdehyde → 2 H+ + NADH + N2-Succinyl-L-glutamate | cytosol | 1.2.1.71 | astD [b1746] | -
Succinylglutamate desuccinylase | H2O + N2-Succinyl-L-glutamate → L-Glutamate + Succinate | cytosol | 3.5.1.96 | astE [b1744] | -
Ornithine Decarboxylase | H+ + Ornithine → CO2 + Putrescine | cytosol | 4.1.1.17 | speC [b2965] or speF [b0693] | -
Adenosylmethionine decarboxylase | S-Adenosyl-L-methionine + H+ → S-Adenosylmethioninamine + CO2 | cytosol | 4.1.1.50 | speD [b0120] | -
Aminopropylcadaverine synthase | 1,5-Diaminopentane + S-Adenosylmethioninamine → 5-Methylthioadenosine + H+ + N-3-aminopropyl-1,5-diaminopentane | cytosol | 2.5.1, 2.5.1.16 | speE [b0121] | -
Aminopeptidase (pro-gly) | H2O + L-Prolinylglycine → Glycine + L-Proline | cytosol | - | pepA [b4260] or pepD [b0237] or pepB [b2523] or pepN [b0932] | -
Arginine decarboxylase | L-Arginine + H+ → Agmatine + CO2 | periplasm | 4.1.1.19 | speA [b2938] | -
Carbamoyl-phosphate synthase (glutamine-hydrolysing) | 2 ATP + L-Glutamine + H2O + Bicarbonate → 2 ADP + Carbamoyl phosphate + L-Glutamate + 2 H+ + Phosphate | cytosol | 6.3.5.5 | carA [b0032] and carB [b0033] | -